Diacylglycerol O-acyltransferase (Diacylglycerol O-acyltransferase 1, DGAT1, UniProt O75907) (part 78 of 91)

Organism: Homo sapiens

Reactions catalysed:
DG(a-25:0/a-21:0/0:0) + Isoheptadecanoyl-CoA => TG(a-25:0/a-21:0/i-17:0) + Coenzyme A
DG(a-25:0/a-21:0/0:0) + Isooctadecanoyl-CoA => TG(a-25:0/a-21:0/i-18:0) + Coenzyme A
DG(a-25:0/a-21:0/0:0) + Isononadecanoyl-CoA => TG(a-25:0/a-21:0/i-19:0) + Coenzyme A
DG(a-25:0/a-21:0/0:0) + Isoeicosanoyl-CoA => TG(a-25:0/a-21:0/i-20:0) + Coenzyme A
DG(a-25:0/a-21:0/0:0) + Isoheneicosanoyl-CoA => TG(a-25:0/a-21:0/i-21:0) + Coenzyme A
DG(a-25:0/a-21:0/0:0) + Isodocosanoyl-CoA => TG(a-25:0/a-21:0/i-22:0) + Coenzyme A
DG(a-25:0/a-21:0/0:0) + Isotetracosanoyl-CoA => TG(a-25:0/a-21:0/i-24:0) + Coenzyme A
DG(a-25:0/a-25:0/0:0) + Decanoyl-CoA => TG(a-25:0/a-25:0/10:0) + Coenzyme A
DG(a-25:0/a-25:0/0:0) + Lauroyl-CoA => TG(a-25:0/a-25:0/12:0) + Coenzyme A
DG(a-25:0/a-25:0/0:0) + Tridecanoyl-CoA => TG(a-25:0/a-25:0/13:0) + Coenzyme A
DG(a-25:0/a-25:0/0:0) + Tetradecanoyl-CoA  => TG(a-25:0/a-25:0/14:0) + Coenzyme A
DG(a-25:0/a-25:0/0:0) + Pentadecanoyl-CoA => TG(a-25:0/a-25:0/15:0) + Coenzyme A
DG(a-25:0/a-25:0/0:0) + Palmityl-CoA => TG(a-25:0/a-25:0/16:0) + Coenzyme A
DG(a-25:0/a-25:0/0:0) + Heptadecanoyl-CoA => TG(a-25:0/a-25:0/17:0) + Coenzyme A
DG(a-25:0/a-25:0/0:0) + Stearoyl-CoA => TG(a-25:0/a-25:0/18:0) + Coenzyme A
DG(a-25:0/a-25:0/0:0) + Nonadecanoyl-CoA => TG(a-25:0/a-25:0/19:0) + Coenzyme A
DG(a-25:0/a-25:0/0:0) + Eicosanoyl-CoA => TG(a-25:0/a-25:0/20:0) + Coenzyme A
DG(a-25:0/a-25:0/0:0) + Heneicosanoyl-CoA => TG(a-25:0/a-25:0/21:0) + Coenzyme A
DG(a-25:0/a-25:0/0:0) + Docosanoyl-CoA => TG(a-25:0/a-25:0/22:0) + Coenzyme A
DG(a-25:0/a-25:0/0:0) + Octanoyl-CoA => TG(a-25:0/a-25:0/8:0) + Coenzyme A
DG(a-25:0/a-25:0/0:0) + Anteisotridecanoyl-CoA => TG(a-25:0/a-25:0/a-13:0) + Coenzyme A
DG(a-25:0/a-25:0/0:0) + Anteisopentadecanoyl-CoA => TG(a-25:0/a-25:0/a-15:0) + Coenzyme A
DG(a-25:0/a-25:0/0:0) + Anteisoheptadecanoyl-CoA => TG(a-25:0/a-25:0/a-17:0) + Coenzyme A
DG(a-25:0/a-25:0/0:0) + Anteisoheneicosanoyl-CoA => TG(a-25:0/a-25:0/a-21:0) + Coenzyme A
DG(a-25:0/a-25:0/0:0) + Anteisopentacosanoyl-CoA => TG(a-25:0/a-25:0/a-25:0) + Coenzyme A
DG(a-25:0/a-25:0/0:0) + Isododecanoyl-CoA => TG(a-25:0/a-25:0/i-12:0) + Coenzyme A
DG(a-25:0/a-25:0/0:0) + Isotridecanoyl-CoA => TG(a-25:0/a-25:0/i-13:0) + Coenzyme A
DG(a-25:0/a-25:0/0:0) + Isotetradecanoyl-CoA => TG(a-25:0/a-25:0/i-14:0) + Coenzyme A
DG(a-25:0/a-25:0/0:0) + Isopentadecanoyl-CoA => TG(a-25:0/a-25:0/i-15:0) + Coenzyme A
DG(a-25:0/a-25:0/0:0) + Isohexadecanoyl-CoA => TG(a-25:0/a-25:0/i-16:0) + Coenzyme A
DG(a-25:0/a-25:0/0:0) + Isoheptadecanoyl-CoA => TG(a-25:0/a-25:0/i-17:0) + Coenzyme A
DG(a-25:0/a-25:0/0:0) + Isooctadecanoyl-CoA => TG(a-25:0/a-25:0/i-18:0) + Coenzyme A
DG(a-25:0/a-25:0/0:0) + Isononadecanoyl-CoA => TG(a-25:0/a-25:0/i-19:0) + Coenzyme A
DG(a-25:0/a-25:0/0:0) + Isoeicosanoyl-CoA => TG(a-25:0/a-25:0/i-20:0) + Coenzyme A
DG(a-25:0/a-25:0/0:0) + Isoheneicosanoyl-CoA => TG(a-25:0/a-25:0/i-21:0) + Coenzyme A
DG(a-25:0/a-25:0/0:0) + Isodocosanoyl-CoA => TG(a-25:0/a-25:0/i-22:0) + Coenzyme A
DG(a-25:0/a-25:0/0:0) + Isotetracosanoyl-CoA => TG(a-25:0/a-25:0/i-24:0) + Coenzyme A
DG(a-25:0/i-12:0/0:0) + Decanoyl-CoA => TG(a-25:0/i-12:0/10:0) + Coenzyme A
DG(a-25:0/i-12:0/0:0) + Lauroyl-CoA => TG(a-25:0/i-12:0/12:0) + Coenzyme A
DG(a-25:0/i-12:0/0:0) + Tridecanoyl-CoA => TG(a-25:0/i-12:0/13:0) + Coenzyme A
DG(a-25:0/i-12:0/0:0) + Tetradecanoyl-CoA  => TG(a-25:0/i-12:0/14:0) + Coenzyme A
DG(a-25:0/i-12:0/0:0) + Pentadecanoyl-CoA => TG(a-25:0/i-12:0/15:0) + Coenzyme A
DG(a-25:0/i-12:0/0:0) + Palmityl-CoA => TG(a-25:0/i-12:0/16:0) + Coenzyme A
DG(a-25:0/i-12:0/0:0) + Heptadecanoyl-CoA => TG(a-25:0/i-12:0/17:0) + Coenzyme A
DG(a-25:0/i-12:0/0:0) + Stearoyl-CoA => TG(a-25:0/i-12:0/18:0) + Coenzyme A
DG(a-25:0/i-12:0/0:0) + Nonadecanoyl-CoA => TG(a-25:0/i-12:0/19:0) + Coenzyme A
DG(a-25:0/i-12:0/0:0) + Eicosanoyl-CoA => TG(a-25:0/i-12:0/20:0) + Coenzyme A
DG(a-25:0/i-12:0/0:0) + Heneicosanoyl-CoA => TG(a-25:0/i-12:0/21:0) + Coenzyme A
DG(a-25:0/i-12:0/0:0) + Docosanoyl-CoA => TG(a-25:0/i-12:0/22:0) + Coenzyme A
DG(a-25:0/i-12:0/0:0) + Octanoyl-CoA => TG(a-25:0/i-12:0/8:0) + Coenzyme A
DG(a-25:0/i-12:0/0:0) + Anteisotridecanoyl-CoA => TG(a-25:0/i-12:0/a-13:0) + Coenzyme A
DG(a-25:0/i-12:0/0:0) + Anteisopentadecanoyl-CoA => TG(a-25:0/i-12:0/a-15:0) + Coenzyme A
DG(a-25:0/i-12:0/0:0) + Anteisoheptadecanoyl-CoA => TG(a-25:0/i-12:0/a-17:0) + Coenzyme A
DG(a-25:0/i-12:0/0:0) + Anteisoheneicosanoyl-CoA => TG(a-25:0/i-12:0/a-21:0) + Coenzyme A
DG(a-25:0/i-12:0/0:0) + Isododecanoyl-CoA => TG(a-25:0/i-12:0/i-12:0) + Coenzyme A
DG(a-25:0/i-12:0/0:0) + Isotridecanoyl-CoA => TG(a-25:0/i-12:0/i-13:0) + Coenzyme A
DG(a-25:0/i-12:0/0:0) + Isotetradecanoyl-CoA => TG(a-25:0/i-12:0/i-14:0) + Coenzyme A
DG(a-25:0/i-12:0/0:0) + Isopentadecanoyl-CoA => TG(a-25:0/i-12:0/i-15:0) + Coenzyme A
DG(a-25:0/i-12:0/0:0) + Isohexadecanoyl-CoA => TG(a-25:0/i-12:0/i-16:0) + Coenzyme A
DG(a-25:0/i-12:0/0:0) + Isoheptadecanoyl-CoA => TG(a-25:0/i-12:0/i-17:0) + Coenzyme A
DG(a-25:0/i-12:0/0:0) + Isooctadecanoyl-CoA => TG(a-25:0/i-12:0/i-18:0) + Coenzyme A
DG(a-25:0/i-12:0/0:0) + Isononadecanoyl-CoA => TG(a-25:0/i-12:0/i-19:0) + Coenzyme A
DG(a-25:0/i-12:0/0:0) + Isoeicosanoyl-CoA => TG(a-25:0/i-12:0/i-20:0) + Coenzyme A
DG(a-25:0/i-12:0/0:0) + Isoheneicosanoyl-CoA => TG(a-25:0/i-12:0/i-21:0) + Coenzyme A
DG(a-25:0/i-12:0/0:0) + Isodocosanoyl-CoA => TG(a-25:0/i-12:0/i-22:0) + Coenzyme A
DG(a-25:0/i-12:0/0:0) + Isotetracosanoyl-CoA => TG(a-25:0/i-12:0/i-24:0) + Coenzyme A
DG(a-25:0/i-13:0/0:0) + Decanoyl-CoA => TG(a-25:0/i-13:0/10:0) + Coenzyme A
DG(a-25:0/i-13:0/0:0) + Lauroyl-CoA => TG(a-25:0/i-13:0/12:0) + Coenzyme A
DG(a-25:0/i-13:0/0:0) + Tridecanoyl-CoA => TG(a-25:0/i-13:0/13:0) + Coenzyme A
DG(a-25:0/i-13:0/0:0) + Tetradecanoyl-CoA  => TG(a-25:0/i-13:0/14:0) + Coenzyme A
DG(a-25:0/i-13:0/0:0) + Pentadecanoyl-CoA => TG(a-25:0/i-13:0/15:0) + Coenzyme A
DG(a-25:0/i-13:0/0:0) + Palmityl-CoA => TG(a-25:0/i-13:0/16:0) + Coenzyme A
DG(a-25:0/i-13:0/0:0) + Heptadecanoyl-CoA => TG(a-25:0/i-13:0/17:0) + Coenzyme A
DG(a-25:0/i-13:0/0:0) + Stearoyl-CoA => TG(a-25:0/i-13:0/18:0) + Coenzyme A
DG(a-25:0/i-13:0/0:0) + Nonadecanoyl-CoA => TG(a-25:0/i-13:0/19:0) + Coenzyme A
DG(a-25:0/i-13:0/0:0) + Eicosanoyl-CoA => TG(a-25:0/i-13:0/20:0) + Coenzyme A
DG(a-25:0/i-13:0/0:0) + Heneicosanoyl-CoA => TG(a-25:0/i-13:0/21:0) + Coenzyme A
DG(a-25:0/i-13:0/0:0) + Docosanoyl-CoA => TG(a-25:0/i-13:0/22:0) + Coenzyme A
DG(a-25:0/i-13:0/0:0) + Octanoyl-CoA => TG(a-25:0/i-13:0/8:0) + Coenzyme A
DG(a-25:0/i-13:0/0:0) + Anteisotridecanoyl-CoA => TG(a-25:0/i-13:0/a-13:0) + Coenzyme A
DG(a-25:0/i-13:0/0:0) + Anteisopentadecanoyl-CoA => TG(a-25:0/i-13:0/a-15:0) + Coenzyme A
DG(a-25:0/i-13:0/0:0) + Anteisoheptadecanoyl-CoA => TG(a-25:0/i-13:0/a-17:0) + Coenzyme A
DG(a-25:0/i-13:0/0:0) + Anteisoheneicosanoyl-CoA => TG(a-25:0/i-13:0/a-21:0) + Coenzyme A
DG(a-25:0/i-13:0/0:0) + Isododecanoyl-CoA => TG(a-25:0/i-13:0/i-12:0) + Coenzyme A
DG(a-25:0/i-13:0/0:0) + Isotridecanoyl-CoA => TG(a-25:0/i-13:0/i-13:0) + Coenzyme A
DG(a-25:0/i-13:0/0:0) + Isotetradecanoyl-CoA => TG(a-25:0/i-13:0/i-14:0) + Coenzyme A
DG(a-25:0/i-13:0/0:0) + Isopentadecanoyl-CoA => TG(a-25:0/i-13:0/i-15:0) + Coenzyme A
DG(a-25:0/i-13:0/0:0) + Isohexadecanoyl-CoA => TG(a-25:0/i-13:0/i-16:0) + Coenzyme A
DG(a-25:0/i-13:0/0:0) + Isoheptadecanoyl-CoA => TG(a-25:0/i-13:0/i-17:0) + Coenzyme A
DG(a-25:0/i-13:0/0:0) + Isooctadecanoyl-CoA => TG(a-25:0/i-13:0/i-18:0) + Coenzyme A
DG(a-25:0/i-13:0/0:0) + Isononadecanoyl-CoA => TG(a-25:0/i-13:0/i-19:0) + Coenzyme A
DG(a-25:0/i-13:0/0:0) + Isoeicosanoyl-CoA => TG(a-25:0/i-13:0/i-20:0) + Coenzyme A
DG(a-25:0/i-13:0/0:0) + Isoheneicosanoyl-CoA => TG(a-25:0/i-13:0/i-21:0) + Coenzyme A
DG(a-25:0/i-13:0/0:0) + Isodocosanoyl-CoA => TG(a-25:0/i-13:0/i-22:0) + Coenzyme A
DG(a-25:0/i-13:0/0:0) + Isotetracosanoyl-CoA => TG(a-25:0/i-13:0/i-24:0) + Coenzyme A
DG(a-25:0/i-14:0/0:0) + Decanoyl-CoA => TG(a-25:0/i-14:0/10:0) + Coenzyme A
DG(a-25:0/i-14:0/0:0) + Lauroyl-CoA => TG(a-25:0/i-14:0/12:0) + Coenzyme A
DG(a-25:0/i-14:0/0:0) + Tridecanoyl-CoA => TG(a-25:0/i-14:0/13:0) + Coenzyme A
DG(a-25:0/i-14:0/0:0) + Tetradecanoyl-CoA  => TG(a-25:0/i-14:0/14:0) + Coenzyme A
DG(a-25:0/i-14:0/0:0) + Pentadecanoyl-CoA => TG(a-25:0/i-14:0/15:0) + Coenzyme A
DG(a-25:0/i-14:0/0:0) + Palmityl-CoA => TG(a-25:0/i-14:0/16:0) + Coenzyme A
DG(a-25:0/i-14:0/0:0) + Heptadecanoyl-CoA => TG(a-25:0/i-14:0/17:0) + Coenzyme A
DG(a-25:0/i-14:0/0:0) + Stearoyl-CoA => TG(a-25:0/i-14:0/18:0) + Coenzyme A
DG(a-25:0/i-14:0/0:0) + Nonadecanoyl-CoA => TG(a-25:0/i-14:0/19:0) + Coenzyme A
DG(a-25:0/i-14:0/0:0) + Eicosanoyl-CoA => TG(a-25:0/i-14:0/20:0) + Coenzyme A
DG(a-25:0/i-14:0/0:0) + Heneicosanoyl-CoA => TG(a-25:0/i-14:0/21:0) + Coenzyme A
DG(a-25:0/i-14:0/0:0) + Docosanoyl-CoA => TG(a-25:0/i-14:0/22:0) + Coenzyme A
DG(a-25:0/i-14:0/0:0) + Octanoyl-CoA => TG(a-25:0/i-14:0/8:0) + Coenzyme A
DG(a-25:0/i-14:0/0:0) + Anteisotridecanoyl-CoA => TG(a-25:0/i-14:0/a-13:0) + Coenzyme A
DG(a-25:0/i-14:0/0:0) + Anteisopentadecanoyl-CoA => TG(a-25:0/i-14:0/a-15:0) + Coenzyme A
DG(a-25:0/i-14:0/0:0) + Anteisoheptadecanoyl-CoA => TG(a-25:0/i-14:0/a-17:0) + Coenzyme A
DG(a-25:0/i-14:0/0:0) + Anteisoheneicosanoyl-CoA => TG(a-25:0/i-14:0/a-21:0) + Coenzyme A
DG(a-25:0/i-14:0/0:0) + Isododecanoyl-CoA => TG(a-25:0/i-14:0/i-12:0) + Coenzyme A
DG(a-25:0/i-14:0/0:0) + Isotridecanoyl-CoA => TG(a-25:0/i-14:0/i-13:0) + Coenzyme A
DG(a-25:0/i-14:0/0:0) + Isotetradecanoyl-CoA => TG(a-25:0/i-14:0/i-14:0) + Coenzyme A
DG(a-25:0/i-14:0/0:0) + Isopentadecanoyl-CoA => TG(a-25:0/i-14:0/i-15:0) + Coenzyme A
DG(a-25:0/i-14:0/0:0) + Isohexadecanoyl-CoA => TG(a-25:0/i-14:0/i-16:0) + Coenzyme A
DG(a-25:0/i-14:0/0:0) + Isoheptadecanoyl-CoA => TG(a-25:0/i-14:0/i-17:0) + Coenzyme A
DG(a-25:0/i-14:0/0:0) + Isooctadecanoyl-CoA => TG(a-25:0/i-14:0/i-18:0) + Coenzyme A
DG(a-25:0/i-14:0/0:0) + Isononadecanoyl-CoA => TG(a-25:0/i-14:0/i-19:0) + Coenzyme A
DG(a-25:0/i-14:0/0:0) + Isoeicosanoyl-CoA => TG(a-25:0/i-14:0/i-20:0) + Coenzyme A
DG(a-25:0/i-14:0/0:0) + Isoheneicosanoyl-CoA => TG(a-25:0/i-14:0/i-21:0) + Coenzyme A
DG(a-25:0/i-14:0/0:0) + Isodocosanoyl-CoA => TG(a-25:0/i-14:0/i-22:0) + Coenzyme A
DG(a-25:0/i-14:0/0:0) + Isotetracosanoyl-CoA => TG(a-25:0/i-14:0/i-24:0) + Coenzyme A
DG(a-25:0/i-15:0/0:0) + Decanoyl-CoA => TG(a-25:0/i-15:0/10:0) + Coenzyme A
DG(a-25:0/i-15:0/0:0) + Lauroyl-CoA => TG(a-25:0/i-15:0/12:0) + Coenzyme A
DG(a-25:0/i-15:0/0:0) + Tridecanoyl-CoA => TG(a-25:0/i-15:0/13:0) + Coenzyme A
DG(a-25:0/i-15:0/0:0) + Tetradecanoyl-CoA  => TG(a-25:0/i-15:0/14:0) + Coenzyme A
DG(a-25:0/i-15:0/0:0) + Pentadecanoyl-CoA => TG(a-25:0/i-15:0/15:0) + Coenzyme A
DG(a-25:0/i-15:0/0:0) + Palmityl-CoA => TG(a-25:0/i-15:0/16:0) + Coenzyme A
DG(a-25:0/i-15:0/0:0) + Heptadecanoyl-CoA => TG(a-25:0/i-15:0/17:0) + Coenzyme A
DG(a-25:0/i-15:0/0:0) + Stearoyl-CoA => TG(a-25:0/i-15:0/18:0) + Coenzyme A
DG(a-25:0/i-15:0/0:0) + Nonadecanoyl-CoA => TG(a-25:0/i-15:0/19:0) + Coenzyme A
DG(a-25:0/i-15:0/0:0) + Eicosanoyl-CoA => TG(a-25:0/i-15:0/20:0) + Coenzyme A
DG(a-25:0/i-15:0/0:0) + Heneicosanoyl-CoA => TG(a-25:0/i-15:0/21:0) + Coenzyme A
DG(a-25:0/i-15:0/0:0) + Docosanoyl-CoA => TG(a-25:0/i-15:0/22:0) + Coenzyme A
DG(a-25:0/i-15:0/0:0) + Octanoyl-CoA => TG(a-25:0/i-15:0/8:0) + Coenzyme A
DG(a-25:0/i-15:0/0:0) + Anteisotridecanoyl-CoA => TG(a-25:0/i-15:0/a-13:0) + Coenzyme A
DG(a-25:0/i-15:0/0:0) + Anteisopentadecanoyl-CoA => TG(a-25:0/i-15:0/a-15:0) + Coenzyme A
DG(a-25:0/i-15:0/0:0) + Anteisoheptadecanoyl-CoA => TG(a-25:0/i-15:0/a-17:0) + Coenzyme A
DG(a-25:0/i-15:0/0:0) + Anteisoheneicosanoyl-CoA => TG(a-25:0/i-15:0/a-21:0) + Coenzyme A
DG(a-25:0/i-15:0/0:0) + Isododecanoyl-CoA => TG(a-25:0/i-15:0/i-12:0) + Coenzyme A
DG(a-25:0/i-15:0/0:0) + Isotridecanoyl-CoA => TG(a-25:0/i-15:0/i-13:0) + Coenzyme A
DG(a-25:0/i-15:0/0:0) + Isotetradecanoyl-CoA => TG(a-25:0/i-15:0/i-14:0) + Coenzyme A
DG(a-25:0/i-15:0/0:0) + Isopentadecanoyl-CoA => TG(a-25:0/i-15:0/i-15:0) + Coenzyme A
DG(a-25:0/i-15:0/0:0) + Isohexadecanoyl-CoA => TG(a-25:0/i-15:0/i-16:0) + Coenzyme A
DG(a-25:0/i-15:0/0:0) + Isoheptadecanoyl-CoA => TG(a-25:0/i-15:0/i-17:0) + Coenzyme A
DG(a-25:0/i-15:0/0:0) + Isooctadecanoyl-CoA => TG(a-25:0/i-15:0/i-18:0) + Coenzyme A
DG(a-25:0/i-15:0/0:0) + Isononadecanoyl-CoA => TG(a-25:0/i-15:0/i-19:0) + Coenzyme A
DG(a-25:0/i-15:0/0:0) + Isoeicosanoyl-CoA => TG(a-25:0/i-15:0/i-20:0) + Coenzyme A
DG(a-25:0/i-15:0/0:0) + Isoheneicosanoyl-CoA => TG(a-25:0/i-15:0/i-21:0) + Coenzyme A
DG(a-25:0/i-15:0/0:0) + Isodocosanoyl-CoA => TG(a-25:0/i-15:0/i-22:0) + Coenzyme A
DG(a-25:0/i-15:0/0:0) + Isotetracosanoyl-CoA => TG(a-25:0/i-15:0/i-24:0) + Coenzyme A
DG(a-25:0/i-16:0/0:0) + Decanoyl-CoA => TG(a-25:0/i-16:0/10:0) + Coenzyme A
DG(a-25:0/i-16:0/0:0) + Lauroyl-CoA => TG(a-25:0/i-16:0/12:0) + Coenzyme A
DG(a-25:0/i-16:0/0:0) + Tridecanoyl-CoA => TG(a-25:0/i-16:0/13:0) + Coenzyme A
DG(a-25:0/i-16:0/0:0) + Tetradecanoyl-CoA  => TG(a-25:0/i-16:0/14:0) + Coenzyme A
DG(a-25:0/i-16:0/0:0) + Pentadecanoyl-CoA => TG(a-25:0/i-16:0/15:0) + Coenzyme A
DG(a-25:0/i-16:0/0:0) + Palmityl-CoA => TG(a-25:0/i-16:0/16:0) + Coenzyme A
DG(a-25:0/i-16:0/0:0) + Heptadecanoyl-CoA => TG(a-25:0/i-16:0/17:0) + Coenzyme A
DG(a-25:0/i-16:0/0:0) + Stearoyl-CoA => TG(a-25:0/i-16:0/18:0) + Coenzyme A
DG(a-25:0/i-16:0/0:0) + Nonadecanoyl-CoA => TG(a-25:0/i-16:0/19:0) + Coenzyme A
DG(a-25:0/i-16:0/0:0) + Eicosanoyl-CoA => TG(a-25:0/i-16:0/20:0) + Coenzyme A
DG(a-25:0/i-16:0/0:0) + Heneicosanoyl-CoA => TG(a-25:0/i-16:0/21:0) + Coenzyme A
DG(a-25:0/i-16:0/0:0) + Docosanoyl-CoA => TG(a-25:0/i-16:0/22:0) + Coenzyme A
DG(a-25:0/i-16:0/0:0) + Octanoyl-CoA => TG(a-25:0/i-16:0/8:0) + Coenzyme A
DG(a-25:0/i-16:0/0:0) + Anteisotridecanoyl-CoA => TG(a-25:0/i-16:0/a-13:0) + Coenzyme A
DG(a-25:0/i-16:0/0:0) + Anteisopentadecanoyl-CoA => TG(a-25:0/i-16:0/a-15:0) + Coenzyme A
DG(a-25:0/i-16:0/0:0) + Anteisoheptadecanoyl-CoA => TG(a-25:0/i-16:0/a-17:0) + Coenzyme A
DG(a-25:0/i-16:0/0:0) + Anteisoheneicosanoyl-CoA => TG(a-25:0/i-16:0/a-21:0) + Coenzyme A
DG(a-25:0/i-16:0/0:0) + Isododecanoyl-CoA => TG(a-25:0/i-16:0/i-12:0) + Coenzyme A
DG(a-25:0/i-16:0/0:0) + Isotridecanoyl-CoA => TG(a-25:0/i-16:0/i-13:0) + Coenzyme A
DG(a-25:0/i-16:0/0:0) + Isotetradecanoyl-CoA => TG(a-25:0/i-16:0/i-14:0) + Coenzyme A
DG(a-25:0/i-16:0/0:0) + Isopentadecanoyl-CoA => TG(a-25:0/i-16:0/i-15:0) + Coenzyme A
DG(a-25:0/i-16:0/0:0) + Isohexadecanoyl-CoA => TG(a-25:0/i-16:0/i-16:0) + Coenzyme A
DG(a-25:0/i-16:0/0:0) + Isoheptadecanoyl-CoA => TG(a-25:0/i-16:0/i-17:0) + Coenzyme A
DG(a-25:0/i-16:0/0:0) + Isooctadecanoyl-CoA => TG(a-25:0/i-16:0/i-18:0) + Coenzyme A
DG(a-25:0/i-16:0/0:0) + Isononadecanoyl-CoA => TG(a-25:0/i-16:0/i-19:0) + Coenzyme A
DG(a-25:0/i-16:0/0:0) + Isoeicosanoyl-CoA => TG(a-25:0/i-16:0/i-20:0) + Coenzyme A
DG(a-25:0/i-16:0/0:0) + Isoheneicosanoyl-CoA => TG(a-25:0/i-16:0/i-21:0) + Coenzyme A
DG(a-25:0/i-16:0/0:0) + Isodocosanoyl-CoA => TG(a-25:0/i-16:0/i-22:0) + Coenzyme A
DG(a-25:0/i-16:0/0:0) + Isotetracosanoyl-CoA => TG(a-25:0/i-16:0/i-24:0) + Coenzyme A
DG(a-25:0/i-17:0/0:0) + Decanoyl-CoA => TG(a-25:0/i-17:0/10:0) + Coenzyme A
DG(a-25:0/i-17:0/0:0) + Lauroyl-CoA => TG(a-25:0/i-17:0/12:0) + Coenzyme A
DG(a-25:0/i-17:0/0:0) + Tridecanoyl-CoA => TG(a-25:0/i-17:0/13:0) + Coenzyme A
DG(a-25:0/i-17:0/0:0) + Tetradecanoyl-CoA  => TG(a-25:0/i-17:0/14:0) + Coenzyme A
DG(a-25:0/i-17:0/0:0) + Pentadecanoyl-CoA => TG(a-25:0/i-17:0/15:0) + Coenzyme A
DG(a-25:0/i-17:0/0:0) + Palmityl-CoA => TG(a-25:0/i-17:0/16:0) + Coenzyme A
DG(a-25:0/i-17:0/0:0) + Heptadecanoyl-CoA => TG(a-25:0/i-17:0/17:0) + Coenzyme A
DG(a-25:0/i-17:0/0:0) + Stearoyl-CoA => TG(a-25:0/i-17:0/18:0) + Coenzyme A
DG(a-25:0/i-17:0/0:0) + Nonadecanoyl-CoA => TG(a-25:0/i-17:0/19:0) + Coenzyme A
DG(a-25:0/i-17:0/0:0) + Eicosanoyl-CoA => TG(a-25:0/i-17:0/20:0) + Coenzyme A
DG(a-25:0/i-17:0/0:0) + Heneicosanoyl-CoA => TG(a-25:0/i-17:0/21:0) + Coenzyme A
DG(a-25:0/i-17:0/0:0) + Docosanoyl-CoA => TG(a-25:0/i-17:0/22:0) + Coenzyme A
DG(a-25:0/i-17:0/0:0) + Octanoyl-CoA => TG(a-25:0/i-17:0/8:0) + Coenzyme A
DG(a-25:0/i-17:0/0:0) + Anteisotridecanoyl-CoA => TG(a-25:0/i-17:0/a-13:0) + Coenzyme A
DG(a-25:0/i-17:0/0:0) + Anteisopentadecanoyl-CoA => TG(a-25:0/i-17:0/a-15:0) + Coenzyme A
DG(a-25:0/i-17:0/0:0) + Anteisoheptadecanoyl-CoA => TG(a-25:0/i-17:0/a-17:0) + Coenzyme A
DG(a-25:0/i-17:0/0:0) + Anteisoheneicosanoyl-CoA => TG(a-25:0/i-17:0/a-21:0) + Coenzyme A
DG(a-25:0/i-17:0/0:0) + Isododecanoyl-CoA => TG(a-25:0/i-17:0/i-12:0) + Coenzyme A
DG(a-25:0/i-17:0/0:0) + Isotridecanoyl-CoA => TG(a-25:0/i-17:0/i-13:0) + Coenzyme A
DG(a-25:0/i-17:0/0:0) + Isotetradecanoyl-CoA => TG(a-25:0/i-17:0/i-14:0) + Coenzyme A
DG(a-25:0/i-17:0/0:0) + Isopentadecanoyl-CoA => TG(a-25:0/i-17:0/i-15:0) + Coenzyme A
DG(a-25:0/i-17:0/0:0) + Isohexadecanoyl-CoA => TG(a-25:0/i-17:0/i-16:0) + Coenzyme A
DG(a-25:0/i-17:0/0:0) + Isoheptadecanoyl-CoA => TG(a-25:0/i-17:0/i-17:0) + Coenzyme A
DG(a-25:0/i-17:0/0:0) + Isooctadecanoyl-CoA => TG(a-25:0/i-17:0/i-18:0) + Coenzyme A
DG(a-25:0/i-17:0/0:0) + Isononadecanoyl-CoA => TG(a-25:0/i-17:0/i-19:0) + Coenzyme A
DG(a-25:0/i-17:0/0:0) + Isoeicosanoyl-CoA => TG(a-25:0/i-17:0/i-20:0) + Coenzyme A
DG(a-25:0/i-17:0/0:0) + Isoheneicosanoyl-CoA => TG(a-25:0/i-17:0/i-21:0) + Coenzyme A
DG(a-25:0/i-17:0/0:0) + Isodocosanoyl-CoA => TG(a-25:0/i-17:0/i-22:0) + Coenzyme A
DG(a-25:0/i-17:0/0:0) + Isotetracosanoyl-CoA => TG(a-25:0/i-17:0/i-24:0) + Coenzyme A
DG(a-25:0/i-18:0/0:0) + Decanoyl-CoA => TG(a-25:0/i-18:0/10:0) + Coenzyme A
DG(a-25:0/i-18:0/0:0) + Lauroyl-CoA => TG(a-25:0/i-18:0/12:0) + Coenzyme A
DG(a-25:0/i-18:0/0:0) + Tridecanoyl-CoA => TG(a-25:0/i-18:0/13:0) + Coenzyme A
DG(a-25:0/i-18:0/0:0) + Tetradecanoyl-CoA  => TG(a-25:0/i-18:0/14:0) + Coenzyme A
DG(a-25:0/i-18:0/0:0) + Pentadecanoyl-CoA => TG(a-25:0/i-18:0/15:0) + Coenzyme A
DG(a-25:0/i-18:0/0:0) + Palmityl-CoA => TG(a-25:0/i-18:0/16:0) + Coenzyme A
DG(a-25:0/i-18:0/0:0) + Heptadecanoyl-CoA => TG(a-25:0/i-18:0/17:0) + Coenzyme A
DG(a-25:0/i-18:0/0:0) + Stearoyl-CoA => TG(a-25:0/i-18:0/18:0) + Coenzyme A
DG(a-25:0/i-18:0/0:0) + Nonadecanoyl-CoA => TG(a-25:0/i-18:0/19:0) + Coenzyme A
DG(a-25:0/i-18:0/0:0) + Eicosanoyl-CoA => TG(a-25:0/i-18:0/20:0) + Coenzyme A
DG(a-25:0/i-18:0/0:0) + Heneicosanoyl-CoA => TG(a-25:0/i-18:0/21:0) + Coenzyme A
DG(a-25:0/i-18:0/0:0) + Docosanoyl-CoA => TG(a-25:0/i-18:0/22:0) + Coenzyme A
DG(a-25:0/i-18:0/0:0) + Octanoyl-CoA => TG(a-25:0/i-18:0/8:0) + Coenzyme A
DG(a-25:0/i-18:0/0:0) + Anteisotridecanoyl-CoA => TG(a-25:0/i-18:0/a-13:0) + Coenzyme A
DG(a-25:0/i-18:0/0:0) + Anteisopentadecanoyl-CoA => TG(a-25:0/i-18:0/a-15:0) + Coenzyme A
DG(a-25:0/i-18:0/0:0) + Anteisoheptadecanoyl-CoA => TG(a-25:0/i-18:0/a-17:0) + Coenzyme A
DG(a-25:0/i-18:0/0:0) + Anteisoheneicosanoyl-CoA => TG(a-25:0/i-18:0/a-21:0) + Coenzyme A
DG(a-25:0/i-18:0/0:0) + Isododecanoyl-CoA => TG(a-25:0/i-18:0/i-12:0) + Coenzyme A
DG(a-25:0/i-18:0/0:0) + Isotridecanoyl-CoA => TG(a-25:0/i-18:0/i-13:0) + Coenzyme A
DG(a-25:0/i-18:0/0:0) + Isotetradecanoyl-CoA => TG(a-25:0/i-18:0/i-14:0) + Coenzyme A
DG(a-25:0/i-18:0/0:0) + Isopentadecanoyl-CoA => TG(a-25:0/i-18:0/i-15:0) + Coenzyme A
DG(a-25:0/i-18:0/0:0) + Isohexadecanoyl-CoA => TG(a-25:0/i-18:0/i-16:0) + Coenzyme A
DG(a-25:0/i-18:0/0:0) + Isoheptadecanoyl-CoA => TG(a-25:0/i-18:0/i-17:0) + Coenzyme A
DG(a-25:0/i-18:0/0:0) + Isooctadecanoyl-CoA => TG(a-25:0/i-18:0/i-18:0) + Coenzyme A
DG(a-25:0/i-18:0/0:0) + Isononadecanoyl-CoA => TG(a-25:0/i-18:0/i-19:0) + Coenzyme A
DG(a-25:0/i-18:0/0:0) + Isoeicosanoyl-CoA => TG(a-25:0/i-18:0/i-20:0) + Coenzyme A
DG(a-25:0/i-18:0/0:0) + Isoheneicosanoyl-CoA => TG(a-25:0/i-18:0/i-21:0) + Coenzyme A
DG(a-25:0/i-18:0/0:0) + Isodocosanoyl-CoA => TG(a-25:0/i-18:0/i-22:0) + Coenzyme A
DG(a-25:0/i-18:0/0:0) + Isotetracosanoyl-CoA => TG(a-25:0/i-18:0/i-24:0) + Coenzyme A
DG(a-25:0/i-19:0/0:0) + Decanoyl-CoA => TG(a-25:0/i-19:0/10:0) + Coenzyme A
DG(a-25:0/i-19:0/0:0) + Lauroyl-CoA => TG(a-25:0/i-19:0/12:0) + Coenzyme A
DG(a-25:0/i-19:0/0:0) + Tridecanoyl-CoA => TG(a-25:0/i-19:0/13:0) + Coenzyme A
DG(a-25:0/i-19:0/0:0) + Tetradecanoyl-CoA  => TG(a-25:0/i-19:0/14:0) + Coenzyme A
DG(a-25:0/i-19:0/0:0) + Pentadecanoyl-CoA => TG(a-25:0/i-19:0/15:0) + Coenzyme A
DG(a-25:0/i-19:0/0:0) + Palmityl-CoA => TG(a-25:0/i-19:0/16:0) + Coenzyme A
DG(a-25:0/i-19:0/0:0) + Heptadecanoyl-CoA => TG(a-25:0/i-19:0/17:0) + Coenzyme A
DG(a-25:0/i-19:0/0:0) + Stearoyl-CoA => TG(a-25:0/i-19:0/18:0) + Coenzyme A
DG(a-25:0/i-19:0/0:0) + Nonadecanoyl-CoA => TG(a-25:0/i-19:0/19:0) + Coenzyme A
DG(a-25:0/i-19:0/0:0) + Eicosanoyl-CoA => TG(a-25:0/i-19:0/20:0) + Coenzyme A
DG(a-25:0/i-19:0/0:0) + Heneicosanoyl-CoA => TG(a-25:0/i-19:0/21:0) + Coenzyme A
DG(a-25:0/i-19:0/0:0) + Docosanoyl-CoA => TG(a-25:0/i-19:0/22:0) + Coenzyme A
DG(a-25:0/i-19:0/0:0) + Octanoyl-CoA => TG(a-25:0/i-19:0/8:0) + Coenzyme A
DG(a-25:0/i-19:0/0:0) + Anteisotridecanoyl-CoA => TG(a-25:0/i-19:0/a-13:0) + Coenzyme A
DG(a-25:0/i-19:0/0:0) + Anteisopentadecanoyl-CoA => TG(a-25:0/i-19:0/a-15:0) + Coenzyme A
DG(a-25:0/i-19:0/0:0) + Anteisoheptadecanoyl-CoA => TG(a-25:0/i-19:0/a-17:0) + Coenzyme A
DG(a-25:0/i-19:0/0:0) + Anteisoheneicosanoyl-CoA => TG(a-25:0/i-19:0/a-21:0) + Coenzyme A
DG(a-25:0/i-19:0/0:0) + Isododecanoyl-CoA => TG(a-25:0/i-19:0/i-12:0) + Coenzyme A
DG(a-25:0/i-19:0/0:0) + Isotridecanoyl-CoA => TG(a-25:0/i-19:0/i-13:0) + Coenzyme A
DG(a-25:0/i-19:0/0:0) + Isotetradecanoyl-CoA => TG(a-25:0/i-19:0/i-14:0) + Coenzyme A
DG(a-25:0/i-19:0/0:0) + Isopentadecanoyl-CoA => TG(a-25:0/i-19:0/i-15:0) + Coenzyme A
DG(a-25:0/i-19:0/0:0) + Isohexadecanoyl-CoA => TG(a-25:0/i-19:0/i-16:0) + Coenzyme A
DG(a-25:0/i-19:0/0:0) + Isoheptadecanoyl-CoA => TG(a-25:0/i-19:0/i-17:0) + Coenzyme A
DG(a-25:0/i-19:0/0:0) + Isooctadecanoyl-CoA => TG(a-25:0/i-19:0/i-18:0) + Coenzyme A
DG(a-25:0/i-19:0/0:0) + Isononadecanoyl-CoA => TG(a-25:0/i-19:0/i-19:0) + Coenzyme A
DG(a-25:0/i-19:0/0:0) + Isoeicosanoyl-CoA => TG(a-25:0/i-19:0/i-20:0) + Coenzyme A
DG(a-25:0/i-19:0/0:0) + Isoheneicosanoyl-CoA => TG(a-25:0/i-19:0/i-21:0) + Coenzyme A
DG(a-25:0/i-19:0/0:0) + Isodocosanoyl-CoA => TG(a-25:0/i-19:0/i-22:0) + Coenzyme A
DG(a-25:0/i-19:0/0:0) + Isotetracosanoyl-CoA => TG(a-25:0/i-19:0/i-24:0) + Coenzyme A
DG(a-25:0/i-20:0/0:0) + Decanoyl-CoA => TG(a-25:0/i-20:0/10:0) + Coenzyme A
DG(a-25:0/i-20:0/0:0) + Lauroyl-CoA => TG(a-25:0/i-20:0/12:0) + Coenzyme A
DG(a-25:0/i-20:0/0:0) + Tridecanoyl-CoA => TG(a-25:0/i-20:0/13:0) + Coenzyme A
DG(a-25:0/i-20:0/0:0) + Tetradecanoyl-CoA  => TG(a-25:0/i-20:0/14:0) + Coenzyme A
DG(a-25:0/i-20:0/0:0) + Pentadecanoyl-CoA => TG(a-25:0/i-20:0/15:0) + Coenzyme A
DG(a-25:0/i-20:0/0:0) + Palmityl-CoA => TG(a-25:0/i-20:0/16:0) + Coenzyme A
DG(a-25:0/i-20:0/0:0) + Heptadecanoyl-CoA => TG(a-25:0/i-20:0/17:0) + Coenzyme A
DG(a-25:0/i-20:0/0:0) + Stearoyl-CoA => TG(a-25:0/i-20:0/18:0) + Coenzyme A
DG(a-25:0/i-20:0/0:0) + Nonadecanoyl-CoA => TG(a-25:0/i-20:0/19:0) + Coenzyme A
DG(a-25:0/i-20:0/0:0) + Eicosanoyl-CoA => TG(a-25:0/i-20:0/20:0) + Coenzyme A
DG(a-25:0/i-20:0/0:0) + Heneicosanoyl-CoA => TG(a-25:0/i-20:0/21:0) + Coenzyme A
DG(a-25:0/i-20:0/0:0) + Docosanoyl-CoA => TG(a-25:0/i-20:0/22:0) + Coenzyme A
DG(a-25:0/i-20:0/0:0) + Octanoyl-CoA => TG(a-25:0/i-20:0/8:0) + Coenzyme A
DG(a-25:0/i-20:0/0:0) + Anteisotridecanoyl-CoA => TG(a-25:0/i-20:0/a-13:0) + Coenzyme A
DG(a-25:0/i-20:0/0:0) + Anteisopentadecanoyl-CoA => TG(a-25:0/i-20:0/a-15:0) + Coenzyme A
DG(a-25:0/i-20:0/0:0) + Anteisoheptadecanoyl-CoA => TG(a-25:0/i-20:0/a-17:0) + Coenzyme A
DG(a-25:0/i-20:0/0:0) + Anteisoheneicosanoyl-CoA => TG(a-25:0/i-20:0/a-21:0) + Coenzyme A
DG(a-25:0/i-20:0/0:0) + Isododecanoyl-CoA => TG(a-25:0/i-20:0/i-12:0) + Coenzyme A
DG(a-25:0/i-20:0/0:0) + Isotridecanoyl-CoA => TG(a-25:0/i-20:0/i-13:0) + Coenzyme A
DG(a-25:0/i-20:0/0:0) + Isotetradecanoyl-CoA => TG(a-25:0/i-20:0/i-14:0) + Coenzyme A
DG(a-25:0/i-20:0/0:0) + Isopentadecanoyl-CoA => TG(a-25:0/i-20:0/i-15:0) + Coenzyme A
DG(a-25:0/i-20:0/0:0) + Isohexadecanoyl-CoA => TG(a-25:0/i-20:0/i-16:0) + Coenzyme A
DG(a-25:0/i-20:0/0:0) + Isoheptadecanoyl-CoA => TG(a-25:0/i-20:0/i-17:0) + Coenzyme A